Generated by homology with MetaCyc database (JunGeng/Microbiota-D3): L-arginine biosynthesis I (via L-ornithine)
Organism: Streptococcus sp. oral taxon 071 str. 73H25AP
3 reactions and 4 genes.

reaction | equation | compartment | EC | gene rule | PMID
arginosuccinate synthetase;argininosuccinate synthase | ATP + L-aspartate + L-citrulline => AMP + L-arginino-succinate + diphosphate + H+ | system | 6.3.4.5 | WP_000031902.1 | -
argininosuccinate lyase;argininosuccinase | L-arginino-succinate <=> L-arginine + fumarate | system | 4.3.2.1 | WP_000042243.1 | -
carbamoyl phosphate synthase;carbamoyl-phosphate synthetase;carbamoyl phosphate synthetase;glutamine-dependent carbamoyl-phosphate synthase;carbamoyl-phosphate synthase (glutamine-hydrolysing) | 2 ATP + L-glutamine + hydrogencarbonate + H2O => 2 ADP + carbamoyl phosphate + L-glutamate + 2 H+ + phosphate | system | 6.3.5.5 | WP_000166848.1 or WP_001126422.1 | -

Genes: WP_000031902.1, WP_000042243.1, WP_000166848.1, WP_001126422.1